One subsystem of S97_minglc_871_04-11-2021 (andreas-wagner-uzh/community-assembly-2022), a genome-scale metabolic model of an organism or community that the file does not name: 4 reactions.
The model file names no subsystems; reactions are grouped by the subsystem or pathway that their identifiers have in BiGG, VMH, KEGG or MetaCyc, so a group may be only a fragment of its pathway.

reaction | equation | compartment | EC | gene rule | PMID
AraM | NADP + DL-Glyceryl 1-phosphate ⇌ NADPH + H+ + Glycerone-phosphate | cytosol | - | - | -
sn-Glycerol-3-phosphate:oxygen 2-oxidoreductase | O2 + Glycerol-3-phosphate ⇌ H2O2 + Glycerone-phosphate | cytosol | - | - | -
sn-Glycerol-3-phosphate:NAD+ 2-oxidoreductase | NAD + Glycerol-3-phosphate ⇌ NADH + H+ + Glycerone-phosphate | cytosol | - | - | -
S-Adenosyl-L-methionine:methylethanolamine phosphate | S-Adenosyl-L-methionine + N-Methylethanolamine phosphate → S-Adenosyl-homocysteine + Phosphodimethylethanolamine | cytosol | - | - | -

Subsystem: Glycerophospholipid metabolism